One subsystem of 39778.224 (emmamglass/PATHGENN), a genome-scale metabolic model of Veillonella dispar: 6 reactions and 11 genes.
The model file names no subsystems; reactions are grouped by the subsystem or pathway that their identifiers have in BiGG, VMH, KEGG or MetaCyc, so a group may be only a fragment of its pathway.
Gene identifiers with a prefix, such as med:MELS_0130, appear to be sequence matches in KEGG and can belong to other species.

1. Undecaprenyl-diphosphate phosphohydrolase, EC 3.6.1.27
   Bactoprenyl diphosphate + H2O → Undecaprenylphosphate + Phosphate + 2 H+  (cytosol)
   Genes: med:MELS_0130 or clb:Clo1100_3937 or dpn:BCB69_03360

2. Udpmurac(Oyl-L-Ala-D-Gamma-Glu-L-Lys-D-Ala-D-Ala):Undecaprenyl-Phosphate Phospho-N-Acetylmuramoyl-Pentapeptide-Transferase, EC 2.7.8.13
   UDPMurAc(oyl-L-Ala-D-gamma-Glu-L-Lys-D-Ala-D-Ala) + Undecaprenylphosphate ⇌ MurAc(oyl-L-Ala-D-gamma-Glu-L-Lys-D-Ala-D-Ala)-diphospho- undecaprenol + UMP  (cytosol)
   Genes: vdn:NCTC11831_00778

3. Udp-N-Acetylmuramoyl-L-Alanyl-Gamma-D-Glutamyl-Meso-2,6-Diaminopimeloyl-D-Alanyl-D-Alanine:Undecaprenyl-Phosphate Phospho-N-Acetylmuramoyl-Pentapeptide-Transferase, EC 2.7.8.13
   Undecaprenylphosphate + UDP-N-acetylmuramoyl-L-alanyl-D-glutamyl-6-carboxy-L-lysyl-D-alanyl- D-alanine ⇌ UMP + Undecaprenyl-diphospho-N-acetylmuramoyl-L-alanyl-D-glutamyl-meso-2-6-diaminopimeloyl-D-alanyl-D-alanine  (cytosol)
   Genes: vdn:NCTC11831_00778

4. Udp-N-Acetyl-D-Glucosamine:Undecaprenyl-Diphospho-N-Acetylmuramoyl-L-Alanyl-Gamma-D-Glutamyl-Meso-2,6-Diaminopimeloyl-D-Alanyl-D-Alanine 4-Beta-N-Acetylglucosaminlytransferase, EC 2.4.1.227
   Undecaprenyl-diphospho-N-acetylmuramoyl-L-alanyl-D-glutamyl-meso-2-6-diaminopimeloyl-D-alanyl-D-alanine + UDP-N-acetylglucosamine ⇌ Undecaprenyl-diphospho-N-acetylmuramoyl--N-acetylglucosamine-L-ala-D-glu-meso-2-6-diaminopimeloyl-D-ala-D-ala + UDP  (cytosol)
   Genes: vdn:NCTC11831_00780 or lxy:O159_16300

5. Udp-N-Acetyl-D-Glucosamine:N-Acetyl-Alpha-D-Muramyl(Oyl-L-Ala-Gamma-D-Glu-L-Lys-D-Ala-D-Ala)-Diphosphoundecaprenol 4-Beta-N-Acetylglucosaminlytransferase, EC 2.4.1.227
   MurAc(oyl-L-Ala-D-gamma-Glu-L-Lys-D-Ala-D-Ala)-diphospho- undecaprenol + UDP-N-acetylglucosamine ⇌ Undecaprenyl-diphospho-N-acetylmuramoyl-(N-acetylglucosamine)-L-alanyl-gamma-D-glutamyl-L-lysyl-D-alanyl-D-alanine + UDP  (cytosol)
   Genes: vdn:NCTC11831_00780 or lxy:O159_16300

6. Udp-N-Acetylmuramoyl-L-Alanyl-D-Glutamyl-L-Lysine:Alanyl-D-Alanine Ligase (Adp-Forming), EC 6.3.2.10
   UDP-N-acetylmuramoyl-L-alanyl-D-glutamyl-L-lysine + ATP + Ala-Ala ⇌ UDP-N-acetylmuramoyl-L-alanyl-D-glutamyl-L-lysyl-D-alanyl-D-alanine + ADP + Phosphate + H+  (cytosol)
   Genes: hmo:HM1_1592 or net:Neut_0908 or vdn:NCTC11831_00777 or dsf:UWK_01734 or halk:CUU95_12670

Genes: vdn:NCTC11831_00780, lxy:O159_16300, med:MELS_0130, clb:Clo1100_3937, dpn:BCB69_03360, hmo:HM1_1592, net:Neut_0908, vdn:NCTC11831_00777, dsf:UWK_01734, halk:CUU95_12670, vdn:NCTC11831_00778

Subsystem: Peptidoglycan biosynthesis